One subsystem of Model Exported from COBRA Toolbox (emilpaulitz/PCM), a genome-scale metabolic model of Arabidopsis thaliana: 3 reactions.

1. uracil hydro-lyase (adding D-ribose 5-phosphate;pseudouridine-5'-phosphate-forming), EC 4.2.1.70
   2 H+, proton + D-Ribose 5-phosphate + Uracil + 0.306794 prot_standard -> H2O, water + Pseudouridine 5'-phosphate  (chloroplast)
   Note: Evidence and GPR from Uniprot or BRENDA

2. uracil hydro-lyase (adding D-ribose 5-phosphate;pseudouridine-5'-phosphate-forming) (reversible), EC 4.2.1.70
   H2O, water + Pseudouridine 5'-phosphate + 0.306794 prot_standard -> 2 H+, proton + D-Ribose 5-phosphate + Uracil  (chloroplast)
   Note: Evidence and GPR from Uniprot or BRENDA

3. ATP:pseudouridine 5'-phosphotransferase, EC 2.7.1.83
   Adenosine 5-triphosphate + H+, proton + Pseudouridine + 0.306794 prot_standard -> Adenosine 5-diphosphate + Pseudouridine 5'-phosphate  (chloroplast)
   Note: Evidence and GPR from Uniprot or BRENDA

Subsystem: MetaCyc:pseudouridine degradation